Lactobacillus sakei strain MFPB19 (Tjmoutinho/Lactobacillus): Glyoxylate and dicarboxylate metabolism
Organism: Latilactobacillus sakei
5 reactions and 4 genes.
The model file names no subsystems; reactions are grouped by the subsystem or pathway that their identifiers have in BiGG, VMH, KEGG or MetaCyc, so a group may be only a fragment of its pathway.

1. (R)-Glycerate:NAD+ oxidoreductase (rxn01280_c), EC 1.1.1.60
   NAD + Glycerate <-> NADH + H+ + Tartronate semialdehyde  (cytosol)
   Genes: 1599__SBML_DOTHSBML_DOT__peg_._520 or 1599__SBML_DOTHSBML_DOT__peg_._520

2. (R)-Glycerate:NADP+ oxidoreductase (rxn01281_c), EC 1.1.1.60
   NADP + Glycerate <-> NADPH + H+ + Tartronate semialdehyde  (cytosol)
   Genes: 1599__SBML_DOTHSBML_DOT__peg_._520 or 1599__SBML_DOTHSBML_DOT__peg_._520

3. glycine synthase (rxn00908_c), EC 1.4.4.2, 1.8.1.4, 2.1.2.10
   NAD + Glycine + Tetrahydrofolate <-> NADH + CO2 + NH3 + 5-10-Methylenetetrahydrofolate  (cytosol)
   Genes: 1599__SBML_DOTHSBML_DOT__peg_._771

4. 2-Phosphoglycolate phosphohydrolase (rxn00980_c), EC 3.1.3.18
   H2O + 2-Phosphoglycolate -> Phosphate + Glycolate  (cytosol)
   Genes: 1599__SBML_DOTHSBML_DOT__peg_._22

5. hydroxypyruvate carboxy-lyase (glycolaldehyde-forming) (rxn01014_c), EC 4.1.1.40
   H+ + Hydroxypyruvate <-> CO2 + Glycolaldehyde  (cytosol)
   Genes: 1599__SBML_DOTHSBML_DOT__peg_._1316